AGORA2 Bartonella quintana Toulouse: Lysine metabolism
Organism: Bartonella quintana Toulouse
11 reactions and 10 genes.

1. 4-hydroxy-tetrahydrodipicolinate synthase
   L-Aspartate 4-semialdehyde + Pyruvate <=> 4-hydroxy-tetrahydrodipicolinate + H2O + H+  (cytosol)
   Genes: 283165.4.481.peg

2. 4-hydroxy-tetrahydrodipicolinate reductase
   4-hydroxy-tetrahydrodipicolinate + H+ + NADH <=> H2O + NAD+ + 2,3,4,5-Tetrahydrodipicolinate  (cytosol)
   Genes: 283165.4.1064.peg

3. tetrahydrodipicolinate succinylase, EC 2.3.1.117
   H2O + Succinyl-CoA + 2,3,4,5-Tetrahydrodipicolinate => CoA + N-Succinyl-2-L-amino-6-oxoheptanedioate  (cytosol)
   Genes: 283165.4.73.peg

4. succinyldiaminopimelate transaminase, EC 2.6.1.17
   2-Oxoglutarate + N-Succinyl-LL-2,6-diaminoheptanedioate <=> L-glutamate + N-Succinyl-2-L-amino-6-oxoheptanedioate  (cytosol)

5. N-acetyl-L,L-diaminopimelate deacetylase, EC 3.5.1.47
   H2O + N6-Acetyl-LL-2,6-diaminoheptanedioate <=> LL-2,6-Diaminoheptanedioate + Acetate  (cytosol)
   Genes: 283165.4.1483_17.peg

6. diaminopimelate epimerase, EC 5.1.1.7
   LL-2,6-Diaminoheptanedioate <=> meso-2,6-Diaminoheptanedioate  (cytosol)
   Genes: 283165.6.peg.1646

7. diaminopimelate decarboxylase, EC 4.1.1.20
   meso-2,6-Diaminoheptanedioate + H+ => CO2 + L-lysine  (cytosol)
   Genes: 283165.6.peg.1590

8. lysine decarboxylase, EC 4.1.1.18
   H+ + L-lysine => 1,5-Diaminopentane + CO2  (cytosol)
   Genes: 283165.6.peg.1187

9. dihydrodipicolinate synthase, EC 4.3.3.7
   L-Aspartate 4-semialdehyde + Pyruvate => 2,3-Dihydrodipicolinate + 2 H2O + H+  (cytosol)
   Genes: 283165.6.peg.531

10. dihydrodipicolinate reductase (NADPH), EC 1.3.1.26
   2,3-Dihydrodipicolinate + H+ + NADPH => NADP+ + 2,3,4,5-Tetrahydrodipicolinate  (cytosol)
   Genes: 283165.6.peg.1165

11. succinyl-diaminopimelate desuccinylase, EC 3.5.1.18
   H2O + N-Succinyl-LL-2,6-diaminoheptanedioate => LL-2,6-Diaminoheptanedioate + Succinate  (cytosol)
   Genes: 283165.4.53.peg